YL44 (AGStecher/OMM12-Resource): ceramide and sphingolipid recycling and degradation (yeast)
Organism: Akkermansia muciniphila
33 reactions.

reaction | equation | compartment | EC | gene rule | PMID
Butanoate:CoA ligase (AMP-forming) | ATP + CoA + Butyrate => PPi + H+ + AMP + Butyryl-CoA | cytosol | 6.2.1.3 | - | -
Palmitate:CoA ligase (AMP-forming) | ATP + CoA + Palmitate => PPi + H+ + AMP + Palmitoyl-CoA | cytosol | 6.2.1.3 | - | -
FACOAL140(ISO) | ATP + CoA + fa1 => PPi + AMP + fa1coa | cytosol | 6.2.1.3 | - | -
FACOAL150(anteiso) | ATP + CoA + fa4 => PPi + AMP + fa4coa | cytosol | 6.2.1.3 | - | -
FACOAL150(ISO) | ATP + CoA + fa3 => PPi + AMP + fa3coa | cytosol | 6.2.1.3 | - | -
FACOAL160(ISO) | ATP + CoA + fa6 => PPi + AMP + fa6coa | cytosol | 6.2.1.3 | - | -
FACOAL170(anteiso) | ATP + CoA + fa12 => PPi + AMP + fa12coa | cytosol | 6.2.1.3 | - | -
FACOAL170(ISO) | ATP + CoA + fa11 => PPi + AMP + fa11coa | cytosol | 6.2.1.3 | - | -
acyl-coenzyme A ligase | ATP + CoA + Myristic acid => PPi + H+ + AMP + Myristoyl-CoA | cytosol | 6.2.1.3 | - | -
fatty-acid-CoA ligase (decanoate transport via vectoral Co-A coupling) | ATP [cytosol] + CoA [cytosol] + H+ [extracellular space] + Decanoate [extracellular space] => PPi [cytosol] + 2 H+ [cytosol] + AMP [cytosol] + Decanoyl-CoA [cytosol] | several | 6.2.1.3 | - | -
fatty-acid-CoA ligase (dodecanoate transport via vectoral Co-A coupling) | ATP [cytosol] + CoA [cytosol] + H+ [extracellular space] + ddca [extracellular space] => PPi [cytosol] + 2 H+ [cytosol] + AMP [cytosol] + Lauroyl-CoA [cytosol] | several | 6.2.1.3 | - | -
fatty-acid-CoA ligase (tetradecanoate transport via vectoral Co-A coupling) | ATP [cytosol] + CoA [cytosol] + H+ [extracellular space] + Myristic acid [extracellular space] => PPi [cytosol] + 2 H+ [cytosol] + AMP [cytosol] + Myristoyl-CoA [cytosol] | several | 6.2.1.3 | - | -
fatty-acid-CoA ligase (tetradecenoate transport via vectoral Co-A coupling) | ATP [cytosol] + CoA [cytosol] + H+ [extracellular space] + tetradecenoate [extracellular space] => PPi [cytosol] + H+ [cytosol] + AMP [cytosol] + Tetradecenoyl-CoA [cytosol] | several | 6.2.1.3 | - | -
fatty-acid-CoA ligase (hexadecanoate transport via vectoral Co-A coupling) | ATP [cytosol] + CoA [cytosol] + H+ [extracellular space] + Palmitate [extracellular space] => PPi [cytosol] + 2 H+ [cytosol] + AMP [cytosol] + Palmitoyl-CoA [cytosol] | several | 6.2.1.3 | - | -
fatty-acid-CoA ligase (hexadecenoate transport via vectoral Co-A coupling) | ATP [cytosol] + CoA [cytosol] + H+ [extracellular space] + hexadecenoate [extracellular space] => PPi [cytosol] + H+ [cytosol] + AMP [cytosol] + Hexadecenoyl-CoA [cytosol] | several | 6.2.1.3 | - | -
fatty-acid-CoA ligase (octadecanoate transport via vectoral Co-A coupling) | ATP [cytosol] + CoA [cytosol] + H+ [extracellular space] + ocdca [extracellular space] => PPi [cytosol] + 2 H+ [cytosol] + AMP [cytosol] + strcoa [cytosol] | several | 6.2.1.3 | - | -
fatty-acid-CoA ligase (octadecenoate transport via vectoral Co-A coupling) | ATP [cytosol] + CoA [cytosol] + H+ [extracellular space] + octadecenoate [extracellular space] => PPi [cytosol] + H+ [cytosol] + AMP [cytosol] + Octadecenoyl-CoA [cytosol] | several | 6.2.1.3 | - | -
fatty-acid-CoA ligase (hexanoate transport via vectoral Co-A coupling) | ATP [cytosol] + CoA [cytosol] + H+ [extracellular space] + Hexanoate [extracellular space] => PPi [cytosol] + 2 H+ [cytosol] + AMP [cytosol] + Hexanoyl-CoA [cytosol] | several | 6.2.1.3 | - | -
fatty-acid-CoA ligase (octanoate transport via vectoral Co-A coupling) | ATP [cytosol] + CoA [cytosol] + H+ [extracellular space] + octanoate [extracellular space] => PPi [cytosol] + 2 H+ [cytosol] + AMP [cytosol] + Octanoyl-CoA [cytosol] | several | 6.2.1.3 | - | -
octanoyl-CoA ligase | ATP + CoA + octanoate => PPi + H+ + AMP + Octanoyl-CoA | cytosol | 6.2.1.3 | - | -
fatty-acid--CoA ligase (octadecynoate) | ATP + CoA + octadecynoate => PPi + AMP + Octadecynoyl-CoA | cytosol | 6.2.1.3 | - | -
acyl-coenzyme A ligase | ATP + CoA + ocdca => PPi + H+ + AMP + strcoa | cytosol | 6.2.1.3 | - | -
acyl-coenzyme A ligase | ATP + CoA + ddca => PPi + H+ + AMP + Lauroyl-CoA | cytosol | 6.2.1.3 | - | -
fatty-acid--CoA ligase (decanoate), peroxisomal | ATP + CoA + Decanoate => PPi + H+ + AMP + Decanoyl-CoA | cytosol | 6.2.1.3 | - | -
fatty-acid--CoA ligase (Iso-C16:1) | ATP + CoA + Fatty acid (Iso-C16:1) <=> PPi + H+ + AMP + Iso-C16:1 CoA | cytosol | 6.2.1.3 | - | -
fatty-acid--CoA ligase (anteiso-C17:1) | ATP + CoA + Fatty acid (Anteiso-C17:1) <=> PPi + H+ + AMP + Anteiso-C17:1 CoA | cytosol | 6.2.1.3 | - | -
fatty-acid--CoA ligase (Iso-C17:1) | ATP + CoA + Fatty acid (Iso-C17:1) <=> PPi + H+ + AMP + Iso-C17:1 CoA | cytosol | 6.2.1.3 | - | -
fatty-acid--CoA ligase (Iso-C14:0) | ATP + CoA + fa1 => PPi + AMP + Iso-C14:0 CoA | cytosol | 6.2.1.3 | - | -
fatty-acid--CoA ligase (anteiso-C15:0) | ATP + CoA + fa4 => PPi + AMP + Anteiso-C15:0 CoA | cytosol | 6.2.1.3 | - | -
fatty-acid--CoA ligase (Iso-C15:0) | ATP + CoA + fa3 => PPi + AMP + Iso-C15:0 CoA | cytosol | 6.2.1.3 | - | -
fatty-acid--CoA ligase (Iso-C16:0) | ATP + CoA + fa6 => PPi + AMP + Iso-C16:0 CoA | cytosol | 6.2.1.3 | - | -
fatty-acid--CoA ligase (Iso-C17:0) | ATP + CoA + fa11 => PPi + AMP + Iso-C17:0 CoA | cytosol | 6.2.1.3 | - | -
acyl coa transferase (c18:1(c9)) | ATP + CoA + Oleate => PPi + H+ + AMP + cis-octadec-9-enoyl-coa | cytosol | 6.2.1.3 | - | -